AGORA2 Staphylococcus aureus M0877: Glycerophospholipid metabolism (part 1 of 2)
Organism: Staphylococcus aureus M0877
161 reactions and 23 genes.

1. 14-methyl-hexa-decanoyl-ACP[acyl-carrier-protein] transferase (AIHPDCOATA), EC 2.3.1.180
   14-methyl-hexa-decanoyl-ACP + CoA ⇌ acyl carrier protein + fa12coa,Anteiso-C17:0 CoA Anteisoheptadecanoyl-CoA  (cytosol)
   Genes: B466_RS13725
   MetaNetX MNXR53361

2. 2-methylbutanoyl-CoA[acyl-carrier-protein] transferase (2MBCOATA), EC 2.3.1.180
   2-methylbutanoyl-CoA(4-) + acyl carrier protein ⇌ 2-methylbutanoyl-ACP,2-methylbutyryl-ACP + CoA  (cytosol)
   Genes: B466_RS13725
   MetaNetX MNXR53357

3. 12-methyl-tetra-decanoyl-ACP[acyl-carrier-protein] transferase (AIPDCOATA), EC 2.3.1.180
   12-methyl-tetra-decanoyl-ACP + CoA ⇌ acyl carrier protein + fa4coa,Anteiso-C15:0 CoA Anteisopentadecanoyl-CoA  (cytosol)
   Genes: B466_RS13725
   MetaNetX MNXR53360

4. 2-methylpropionyl-CoA[acyl-carrier-protein] transferase (IBCOATA), EC 2.3.1.180
   acyl carrier protein + isobutyryl-CoA(4-) ⇌ 2-methylpropionyl-ACP,isobutyryl-ACP + CoA  (cytosol)
   Genes: B466_RS13725
   MetaNetX MNXR53359

5. 14-methyl-pentadecanoyl-ACP[acyl-carrier-protein] transferase (IHDCOATA), EC 2.3.1.180
   14-methyl-pentadecanoyl-ACP + CoA ⇌ acyl carrier protein + fa6coa,Iso-C16:0 CoA Isohexadecanoyl-CoA  (cytosol)
   Genes: B466_RS13725
   MetaNetX MNXR53365

6. 15-methyl-hexa-decanoyl-ACP[acyl-carrier-protein] transferase (IHPDCOATA), EC 2.3.1.180
   15-methyl-hexa-decanoyl-ACP + CoA ⇌ acyl carrier protein + fa11coa, Iso-C17:0 CoA Isoheptadecanoyl-CoA  (cytosol)
   Genes: B466_RS13725
   MetaNetX MNXR53363

7. 13-methyl-tetra-decanoyl-ACP[acyl-carrier-protein] transferase (IPDCOATA), EC 2.3.1.180
   13-methyl-tetra-decanoyl-ACP + CoA ⇌ acyl carrier protein + fa3coa,Iso-C15:0 CoA Isopentadecanoyl-CoA  (cytosol)
   Genes: B466_RS13725
   MetaNetX MNXR53362

8. 12-methyl-tridecanoyl-ACP[acyl-carrier-protein] transferase (ITDCOATA), EC 2.3.1.180
   12-methyl-tridecanoyl-ACP + CoA ⇌ acyl carrier protein + fa1coa,Iso-C14:0 CoA Isotetradecanoyl-CoA  (cytosol)
   Genes: B466_RS13725
   MetaNetX MNXR53364

9. 3-methylbutanoyl-CoA[acyl-carrier-protein] transferase (IVCOATA), EC 2.3.1.180
   acyl carrier protein + Isovaleryl-CoA ⇌ 3-methylbutanoyl-ACP,isovaleryl-ACP + CoA  (cytosol)
   Genes: B466_RS13725
   MetaNetX MNXR53358

10. hexadecanoyl-ACP[acyl-carrier-protein] transferase (PMTCOATA), EC 2.3.1.180
   CoA + Palmitoyl-ACP (n-C16:0ACP) ⇌ acyl carrier protein + Palmitoyl-CoA (n-C16:0CoA)  (cytosol)
   Genes: B466_RS13725
   MetaNetX MNXR78083

11. stearyl-ACP[acyl-carrier-protein] transferase (STCOATA), EC 2.3.1.180
   CoA + Octadecanoyl-ACP (n-C18:0ACP) ⇌ acyl carrier protein + Stearoyl-CoA (n-C18:0CoA)  (cytosol)
   Genes: B466_RS13725
   MetaNetX MNXR53368

12. tetradecanoyl-ACP[acyl-carrier-protein] transferase (TDCOATA), EC 2.3.1.180
   CoA + Myristoyl-ACP (n-C14:0ACP) ⇌ acyl carrier protein + Tetradecanoyl-CoA (n-C14:0CoA)  (cytosol)
   Genes: B466_RS13725
   MetaNetX MNXR53366

13. myristoyl-1-acylglycerol-3-phosphate O-acyltransferase (ACOAAGPAT140), EC 2.3.1.51
   1-tetradecanoyl-sn-glycerol 3-phosphate + Tetradecanoyl-CoA (n-C14:0CoA) → CoA + 1,2-ditetradecanoyl-sn-glycerol 3-phosphate  (cytosol)
   Genes: B466_RS11300
   MetaNetX MNXR94333

14. CDP-diacylglycerol synthetase (n-C14:0) (DASYN140), EC 2.7.7.41
   CTP + H+ + 1,2-ditetradecanoyl-sn-glycerol 3-phosphate → CDP-1,2-ditetradecanoylglycerol + Diphosphate  (cytosol)
   Genes: B466_RS13570
   MetaNetX MNXR82152

15. Phosphatidylglycerol synthase (n-C14:0) (PGSA140), EC 2.7.8.5
   CDP-1,2-ditetradecanoylglycerol + Glycerol 3-phosphate → CMP + H+ + Phosphatidylglycerophosphate (ditetradecanoyl, n-C14:0)  (cytosol)
   Genes: B466_RS13460
   MetaNetX MNXR69693

16. stearoyl-1-acylglycerol-3-phosphate O-acyltransferase (ACOAAGPAT180), EC 2.3.1.51
   1-octadecanoyl-sn-glycerol 3-phosphate + Stearoyl-CoA (n-C18:0CoA) → CoA + 1,2-dioctadecanoyl-sn-glycerol 3-phosphate  (cytosol)
   Genes: B466_RS11300
   MetaNetX MNXR94334

17. CDP-diacylglycerol synthetase (n-C18:0) (DASYN180), EC 2.7.7.41
   CTP + H+ + 1,2-dioctadecanoyl-sn-glycerol 3-phosphate → CDP-1,2-dioctadecanoylglycerol + Diphosphate  (cytosol)
   Genes: B466_RS13570
   MetaNetX MNXR82154

18. Phosphatidylglycerol synthase (n-C18:0) (PGSA180), EC 2.7.8.5
   CDP-1,2-dioctadecanoylglycerol + Glycerol 3-phosphate → CMP + H+ + Phosphatidylglycerophosphate (dioctadecanoyl, n-C18:0)  (cytosol)
   Genes: B466_RS13460
   MetaNetX MNXR69698

19. phosphatidylglycerol phosphate phosphatase (n-C18:0) (PGPP180), EC 3.1.3.27
   H2O + Phosphatidylglycerophosphate (dioctadecanoyl, n-C18:0) → Phosphatidylglycerol (dioctadecanoyl, n-C18:0) + phosphate  (cytosol)
   MetaNetX MNXR69686

20. stearoyl-cardiolipin synthase (CLPNS180), EC 2.7.8.-
   2 Phosphatidylglycerol (dioctadecanoyl, n-C18:0) ⇌ cardiolipin (tetraoctadecanoyl, n-C18:0) + Glycerol  (cytosol)
   Genes: B466_RS09500 or B466_RS13210
   MetaNetX MNXR80555

21. myristoyl-cardiolipin synthase (CLPNS140), EC 2.7.8.-
   2 Phosphatidylglycerol (ditetradecanoyl, n-C14:0) ⇌ cardiolipin (tetratetradecanoyl, n-C14:0) + Glycerol  (cytosol)
   Genes: B466_RS09500 or B466_RS13210
   MetaNetX MNXR94338

22. palmitoyl-cardiolipin synthase (CLPNS160), EC 2.7.8.-
   2 Phosphatidylglycerol (dihexadecanoyl, n-C16:0) ⇌ cardiolipin (tetrahexadecanoyl, n-C16:0) + Glycerol  (cytosol)
   Genes: B466_RS09500 or B466_RS13210
   MetaNetX MNXR80553

23. anteisopentadecanoyl-cardiolipin synthase (CLPNSAI15), EC 2.7.8.-
   2 Phosphatidylglycerol (12-methyl-tetradecanoyl, anteiso-C15) ⇌ cardiolipin (12-methyl-tetradecanoyl, anteiso-C15) + Glycerol  (cytosol)
   Genes: B466_RS13210 or B466_RS09500
   MetaNetX MNXR80560

24. anteisoheptadecanoyl-cardiolipin synthase (CLPNSAI17), EC 2.7.8.-
   2 Phosphatidylglycerol (14-methyl-hexadecanoyl, anteiso-C17) ⇌ cardiolipin (14-methyl-hexadecanoyl, anteiso-C17) + Glycerol  (cytosol)
   Genes: B466_RS09500 or B466_RS13210
   MetaNetX MNXR80557

25. isotetradecanoyl-cardiolipin synthase (CLPNSI14), EC 2.7.8.-
   2 Phosphatidylglycerol (12-methyltridecanoyl, iso-C14) ⇌ cardiolipin (12-methyl-tridecanoyl, iso-C14) + Glycerol  (cytosol)
   Genes: B466_RS09500 or B466_RS13210
   MetaNetX MNXR80558

26. isopentadecanoyl-cardiolipin synthase (CLPNSI15), EC 2.7.8.-
   2 Phosphatidylglycerol (13-methyltetradecanoyl, iso-C15) ⇌ cardiolipin (13-methyl-tetradecanoyl, iso-C15) + Glycerol  (cytosol)
   Genes: B466_RS09500 or B466_RS13210
   MetaNetX MNXR80559

27. isohexadecanoyl-cardiolipin synthase (CLPNSI16), EC 2.7.8.-
   2 Phosphatidylglycerol (14-methylpentadecanoyl, iso-C16) ⇌ cardiolipin (14-methyl-pentadecanoyl, iso-C16) + Glycerol  (cytosol)
   Genes: B466_RS09500 or B466_RS13210
   MetaNetX MNXR80561

28. isoheptadecanoyl-cardiolipin synthase (CLPNSI17), EC 2.7.8.-
   2 Phosphatidylglycerol (15-methyl-hexadecanoyl, iso-C17) ⇌ cardiolipin (15-methyl-hexadecanoyl, iso-C17) + Glycerol  (cytosol)
   Genes: B466_RS09500 or B466_RS13210
   MetaNetX MNXR80556

29. Glycerol Kinase (GLYK), EC 2.7.1.30
   ATP + Glycerol → ADP + Glycerol 3-phosphate + H+  (cytosol)
   Genes: B466_RS13380
   Rhea 21647; KEGG R00847; MetaNetX MNXR100348

30. glycerol-3-phosphate acyltransferase (C12:0) (G3PAT120), EC 2.3.1.15
   Dodecanoyl-ACP (n-C12:0ACP) + Glycerol 3-phosphate → 1-acyl-sn-glycerol 3-phosphate(2-) + acyl carrier protein  (cytosol)
   Genes: B466_RS13730 and B466_RS13040
   MetaNetX MNXR55513

31. 1-tetradecanoyl-sn-glycerol 3-phosphate O-acyltransferase (n-C12:0) (AGPAT120), EC 2.3.1.51
   1-acyl-sn-glycerol 3-phosphate(2-) + Dodecanoyl-ACP (n-C12:0ACP) → acyl carrier protein + 1,2-didodecanoyl-sn-glycerol 3-phosphate  (cytosol)
   Genes: B466_RS11300
   MetaNetX MNXR68311

32. CDP-diacylglycerol synthetase (n-C12:0) (DASYN120), EC 2.7.7.41
   CTP + H+ + 1,2-didodecanoyl-sn-glycerol 3-phosphate → CDP-1,2-didodecanoylglycerol + Diphosphate  (cytosol)
   Genes: B466_RS13570
   MetaNetX MNXR68647

33. Phosphatidylglycerol synthase (n-C12:0) (PGSA120), EC 2.7.8.5
   CDP-1,2-didodecanoylglycerol + Glycerol 3-phosphate → CMP + H+ + Phosphatidylglycerophosphate (didodecanoyl, n-C12:0)  (cytosol)
   Genes: B466_RS13460
   MetaNetX MNXR69692

34. Lysophospholipase L1 (2-acylglycerophosphotidate, n-C12:0) (LPLIPAL1A120), EC 3.1.1.5
   1-acyl-sn-glycerol 3-phosphate(2-) + H2O → laurate + Glycerol 3-phosphate + H+  (cytosol)
   Genes: B466_RS13370 or B466_RS11120
   MetaNetX MNXR3269

35. glycerol-3-phosphate acyltransferase (C14:0) (G3PAT140), EC 2.3.1.15
   Glycerol 3-phosphate + Myristoyl-ACP (n-C14:0ACP) → 1-tetradecanoyl-sn-glycerol 3-phosphate + acyl carrier protein  (cytosol)
   Genes: B466_RS13040 and B466_RS13730
   MetaNetX MNXR69065

36. 1-tetradecanoyl-sn-glycerol 3-phosphate O-acyltransferase (n-C14:0) (AGPAT140), EC 2.3.1.51
   1-tetradecanoyl-sn-glycerol 3-phosphate + Myristoyl-ACP (n-C14:0ACP) → acyl carrier protein + 1,2-ditetradecanoyl-sn-glycerol 3-phosphate  (cytosol)
   Genes: B466_RS11300
   MetaNetX MNXR81582

37. Lysophospholipase L1 (2-acylglycerophosphotidate, n-C14:0) (LPLIPAL1A140), EC 3.1.1.5
   1-tetradecanoyl-sn-glycerol 3-phosphate + H2O → Glycerol 3-phosphate + H+ + tetradecanoate (n-C14:0)  (cytosol)
   Genes: B466_RS13370 or B466_RS11120
   MetaNetX MNXR3270

38. glycerol-3-phosphate acyltransferase (C14:1) (G3PAT141), EC 2.3.1.15
   Glycerol 3-phosphate + cis-tetradec-7-enoyl-[acyl-carrier protein] (n-C14:1) → 1-tetradec-7-enoyl-sn-glycerol 3-phosphate + acyl carrier protein  (cytosol)
   Genes: B466_RS13040 and B466_RS13730
   MetaNetX MNXR69066

39. 1-tetradec-7-enoyl-sn-glycerol 3-phosphate O-acyltransferase (n-C14:1) (AGPAT141), EC 2.3.1.51
   1-tetradec-7-enoyl-sn-glycerol 3-phosphate + cis-tetradec-7-enoyl-[acyl-carrier protein] (n-C14:1) → acyl carrier protein + 1,2-ditetradec-7-enoyl-sn-glycerol 3-phosphate  (cytosol)
   Genes: B466_RS11300
   MetaNetX MNXR68313

40. CDP-diacylglycerol synthetase (n-C14:1) (DASYN141), EC 2.7.7.41
   CTP + H+ + 1,2-ditetradec-7-enoyl-sn-glycerol 3-phosphate → CDP-1,2-ditetradec-7-enoylglycerol + Diphosphate  (cytosol)
   Genes: B466_RS13570
   MetaNetX MNXR68649

41. Phosphatidylglycerol synthase (n-C14:1) (PGSA141), EC 2.7.8.5
   CDP-1,2-ditetradec-7-enoylglycerol + Glycerol 3-phosphate → CMP + H+ + Phosphatidylglycerophosphate (ditetradec-7-enoyl, n-C14:1)  (cytosol)
   Genes: B466_RS13460
   MetaNetX MNXR69694

42. Lysophospholipase L1 (2-acylglycerophosphotidate, n-C14:1) (LPLIPAL1A141), EC 3.1.1.5
   1-tetradec-7-enoyl-sn-glycerol 3-phosphate + H2O → Glycerol 3-phosphate + H+ + tetradecenoate (n-C14:1)  (cytosol)
   Genes: B466_RS13370 or B466_RS11120
   MetaNetX MNXR69333

43. glycerol-3-phosphate acyltransferase (C16:0) (G3PAT160), EC 2.3.1.15
   Glycerol 3-phosphate + Palmitoyl-ACP (n-C16:0ACP) → 1-hexadecanoyl-sn-glycerol 3-phosphate + acyl carrier protein  (cytosol)
   Genes: B466_RS13730 and B466_RS13040
   MetaNetX MNXR69067

44. palmitoyl-1-acylglycerol-3-phosphate O-acyltransferase (ACOAAGPAT160), EC 2.3.1.51
   1-hexadecanoyl-sn-glycerol 3-phosphate + Palmitoyl-CoA (n-C16:0CoA) → CoA + 1,2-dihexadecanoyl-sn-glycerol 3-phosphate  (cytosol)
   Genes: B466_RS11300
   MetaNetX MNXR94332

45. CDP-diacylglycerol synthetase (n-C16:0) (DASYN160), EC 2.7.7.41
   CTP + H+ + 1,2-dihexadecanoyl-sn-glycerol 3-phosphate → CDP-1,2-dihexadecanoylglycerol + Diphosphate  (cytosol)
   Genes: B466_RS13570
   MetaNetX MNXR82153

46. Phosphatidylglycerol synthase (n-C16:0) (PGSA160), EC 2.7.8.5
   CDP-1,2-dihexadecanoylglycerol + Glycerol 3-phosphate → CMP + H+ + Phosphatidylglycerophosphate (dihexadecanoyl, n-C16:0)  (cytosol)
   Genes: B466_RS13460
   MetaNetX MNXR69695

47. 1-hexadecanoyl-sn-glycerol 3-phosphate O-acyltransferase (n-C16:0) (AGPAT160), EC 2.3.1.51
   1-hexadecanoyl-sn-glycerol 3-phosphate + Palmitoyl-ACP (n-C16:0ACP) → acyl carrier protein + 1,2-dihexadecanoyl-sn-glycerol 3-phosphate  (cytosol)
   Genes: B466_RS11300
   MetaNetX MNXR81583

48. Lysophospholipase L1 (2-acylglycerophosphotidate, n-C16:0) (LPLIPAL1A160), EC 3.1.1.5
   1-hexadecanoyl-sn-glycerol 3-phosphate + H2O → Glycerol 3-phosphate + H+ + Hexadecanoate (n-C16:0)  (cytosol)
   Genes: B466_RS11120 or B466_RS13370
   MetaNetX MNXR69334

49. glycerol-3-phosphate acyltransferase (C16:1) (G3PAT161), EC 2.3.1.15
   Glycerol 3-phosphate + cis-hexadec-9-enoyl-[acyl-carrier protein] (n-C16:1) → 1-hexadec-9-enoyl-sn-glycerol 3-phosphate + acyl carrier protein  (cytosol)
   Genes: B466_RS13730 and B466_RS13040
   MetaNetX MNXR82925

50. 1-hexadec-7-enoyl-sn-glycerol 3-phosphate O-acyltransferase (n-C16:1) (AGPAT161), EC 2.3.1.51
   1-hexadec-9-enoyl-sn-glycerol 3-phosphate + cis-hexadec-9-enoyl-[acyl-carrier protein] (n-C16:1) → acyl carrier protein + 1,2-dihexadec-9-enoyl-sn-glycerol 3-phosphate  (cytosol)
   Genes: B466_RS11300
   MetaNetX MNXR81585

51. CDP-diacylglycerol synthetase (n-C16:1) (DASYN161), EC 2.7.7.41
   CTP + H+ + 1,2-dihexadec-9-enoyl-sn-glycerol 3-phosphate → CDP-1,2-dihexadec-9-enoylglycerol + Diphosphate  (cytosol)
   Genes: B466_RS13570
   MetaNetX MNXR68652

52. Phosphatidylglycerol synthase (n-C16:1) (PGSA161), EC 2.7.8.5
   CDP-1,2-dihexadec-9-enoylglycerol + Glycerol 3-phosphate → CMP + H+ + Phosphatidylglycerophosphate (dihexadec-9-enoyl, n-C16:1)  (cytosol)
   Genes: B466_RS13460
   MetaNetX MNXR69697

53. Lysophospholipase L1 (2-acylglycerophosphotidate, n-C16:1) (LPLIPAL1A161), EC 3.1.1.5
   1-hexadec-9-enoyl-sn-glycerol 3-phosphate + H2O → Glycerol 3-phosphate + H+ + Hexadecenoate (n-C16:1)  (cytosol)
   Genes: B466_RS11120 or B466_RS13370
   MetaNetX MNXR80380

54. glycerol-3-phosphate acyltransferase (C18:0) (G3PAT180), EC 2.3.1.15
   Glycerol 3-phosphate + Octadecanoyl-ACP (n-C18:0ACP) → 1-octadecanoyl-sn-glycerol 3-phosphate + acyl carrier protein  (cytosol)
   Genes: B466_RS13040 and B466_RS13730
   MetaNetX MNXR82926

55. 1-octadecanoyl-sn-glycerol 3-phosphate O-acyltransferase (n-C18:0) (AGPAT180), EC 2.3.1.51
   1-octadecanoyl-sn-glycerol 3-phosphate + Octadecanoyl-ACP (n-C18:0ACP) → acyl carrier protein + 1,2-dioctadecanoyl-sn-glycerol 3-phosphate  (cytosol)
   Genes: B466_RS11300
   MetaNetX MNXR81586

56. Phosphatidate phosphatase (n-C18:0) (PAPA180), EC 3.1.3.4
   H2O + 1,2-dioctadecanoyl-sn-glycerol 3-phosphate → 1,2-Diacyl-sn-glycerol (dioctadecanoyl, n-C18:0) + phosphate  (cytosol)
   MetaNetX MNXR94236

57. diacylglycerol kinase (n-C18:0) (DAGK180), EC 2.7.1.107
   1,2-Diacyl-sn-glycerol (dioctadecanoyl, n-C18:0) + ATP → ADP + H+ + 1,2-dioctadecanoyl-sn-glycerol 3-phosphate  (cytosol)
   Genes: B466_RS12025
   MetaNetX MNXR94183

58. Lysophospholipase L1 (2-acylglycerophosphotidate, n-C18:0) (LPLIPAL1A180), EC 3.1.1.5
   1-octadecanoyl-sn-glycerol 3-phosphate + H2O → Glycerol 3-phosphate + H+ + octadecanoate (n-C18:0)  (cytosol)
   Genes: B466_RS13370 or B466_RS11120
   MetaNetX MNXR69336

59. glycerol-3-phosphate acyltransferase (C18:1) (G3PAT181), EC 2.3.1.15
   Glycerol 3-phosphate + cis-octadec-11-enoyl-[acyl-carrier protein] (n-C18:1) → 1-octadec-11-enoyl-sn-glycerol 3-phosphate + acyl carrier protein  (cytosol)
   Genes: B466_RS13040 and B466_RS13730
   MetaNetX MNXR82928

60. 1-octadec-7-enoyl-sn-glycerol 3-phosphate O-acyltransferase (n-C18:1) (AGPAT181), EC 2.3.1.51
   1-octadec-11-enoyl-sn-glycerol 3-phosphate + cis-octadec-11-enoyl-[acyl-carrier protein] (n-C18:1) → acyl carrier protein + 1,2-dioctadec-11-enoyl-sn-glycerol 3-phosphate  (cytosol)
   Genes: B466_RS11300
   MetaNetX MNXR81588

61. CDP-diacylglycerol synthetase (n-C18:1) (DASYN181), EC 2.7.7.41
   CTP + H+ + 1,2-dioctadec-11-enoyl-sn-glycerol 3-phosphate → CDP-1,2-dioctadec-11-enoylglycerol + Diphosphate  (cytosol)
   Genes: B466_RS13570
   MetaNetX MNXR68654

62. Phosphatidylglycerol synthase (n-C18:1) (PGSA181), EC 2.7.8.5
   CDP-1,2-dioctadec-11-enoylglycerol + Glycerol 3-phosphate → CMP + H+ + Phosphatidylglycerophosphate (dioctadec-11-enoyl, n-C18:1)  (cytosol)
   Genes: B466_RS13460
   MetaNetX MNXR69699

63. Lysophospholipase L1 (2-acylglycerophosphotidate, n-C18:1) (LPLIPAL1A181), EC 3.1.1.5
   1-octadec-11-enoyl-sn-glycerol 3-phosphate + H2O → Glycerol 3-phosphate + H+ + octadecenoate (n-C18:1)  (cytosol)
   Genes: B466_RS11120 or B466_RS13370
   MetaNetX MNXR69337

64. anteisopentadecanoyl-glycerol-3-phosphate O-acyltransferase (G3PATAI15), EC 2.3.1.15
   fa4coa,Anteiso-C15:0 CoA Anteisopentadecanoyl-CoA + Glycerol 3-phosphate + H+ → 1-anteisopentadecanoyl-sn-glycerol 3-phosphate (12-methyl-tetradecanoyl, anteiso-C15) + CoA  (cytosol)
   Genes: B466_RS13040 and B466_RS13730
   MetaNetX MNXR28666

65. anteisopentadecanoyl-1-acylglycerol-3-phosphate O-acyltransferase (ACOAAGPATAI15), EC 2.3.1.51
   1-anteisopentadecanoyl-sn-glycerol 3-phosphate (12-methyl-tetradecanoyl, anteiso-C15) + fa4coa,Anteiso-C15:0 CoA Anteisopentadecanoyl-CoA → CoA + H+ + 1,2-dianteisopentadecanoyl-sn-glycerol 3-phosphate (12-methyl-tetradecanoyl, anteiso-C15)  (cytosol)
   Genes: B466_RS11300
   MetaNetX MNXR28675

66. anteisopentadecanoyl-phosphatidate cytidylyltransferase (DASYNAI15), EC 2.7.7.41
   CTP + H+ + 1,2-dianteisopentadecanoyl-sn-glycerol 3-phosphate (12-methyl-tetradecanoyl, anteiso-C15) → CDP-1,2-dianteisopentadecanoylglycerol (12-methyl-tetradecanoyl, anteiso-C15) + Diphosphate  (cytosol)
   Genes: B466_RS13570
   MetaNetX MNXR80505

67. anteisopentadecanoyl-CDPdiacylglycerolsn-glycerol-3-phosphate 3-phosphatidyltransferase (PGSAAI15), EC 2.7.8.5
   CDP-1,2-dianteisopentadecanoylglycerol (12-methyl-tetradecanoyl, anteiso-C15) + Glycerol 3-phosphate → CMP + H+ + Phosphatidylglycerophosphate (12-methyl-tetradecanoyl, anteiso-C15)  (cytosol)
   Genes: B466_RS13460
   MetaNetX MNXR28720

68. anteisoheptadecanoyl-glycerol-3-phosphate O-acyltransferase (G3PATAI17), EC 2.3.1.15
   fa12coa,Anteiso-C17:0 CoA Anteisoheptadecanoyl-CoA + Glycerol 3-phosphate → 1-anteisoheptadecanoyl-sn-glycerol 3-phosphate (14-methyl-hexadecanoyl, anteiso-C17) + CoA  (cytosol)
   Genes: B466_RS13730 and B466_RS13040
   MetaNetX MNXR28663

69. anteisoheptadecanoyl-1-acylglycerol-3-phosphate O-acyltransferase (ACOAAGPATAI17), EC 2.3.1.51
   1-anteisoheptadecanoyl-sn-glycerol 3-phosphate (14-methyl-hexadecanoyl, anteiso-C17) + fa12coa,Anteiso-C17:0 CoA Anteisoheptadecanoyl-CoA → CoA + 1,2-dianteisoheptadecanoyl-sn-glycerol 3-phosphate (14-methyl-hexadecanoyl, anteiso-C17)  (cytosol)
   Genes: B466_RS11300
   MetaNetX MNXR28671

70. anteisoheptadecanoyl-phosphatidate cytidylyltransferase (DASYNAI17), EC 2.7.7.41
   CTP + H+ + 1,2-dianteisoheptadecanoyl-sn-glycerol 3-phosphate (14-methyl-hexadecanoyl, anteiso-C17) → CDP-1,2-dianteisoheptadecanoylglycerol (14-methyl-hexadecanoyl, anteiso-C17) + Diphosphate  (cytosol)
   Genes: B466_RS13570
   MetaNetX MNXR80502

71. anteisoheptadecanoyl-CDPdiacylglycerolsn-glycerol-3-phosphate 3-phosphatidyltransferase (PGSAAI17), EC 2.7.8.5
   CDP-1,2-dianteisoheptadecanoylglycerol (14-methyl-hexadecanoyl, anteiso-C17) + Glycerol 3-phosphate → CMP + H+ + Phosphatidylglycerophosphate (14-methyl-hexadecanoyl, anteiso-C17)  (cytosol)
   Genes: B466_RS13460
   MetaNetX MNXR28717

72. anteisoheptadecanoyl-Phosphatidylglycerophosphate phosphohydrolase (PGPPAI17), EC 3.1.3.27
   H2O + Phosphatidylglycerophosphate (14-methyl-hexadecanoyl, anteiso-C17) → Phosphatidylglycerol (14-methyl-hexadecanoyl, anteiso-C17) + phosphate  (cytosol)
   MetaNetX MNXR28723

73. anteisoheptadecanoyl-CDPdiacylglycerol-serine O-phosphatidyltransferase (PSSAAI17), EC 2.7.8.8
   CDP-1,2-dianteisoheptadecanoylglycerol (14-methyl-hexadecanoyl, anteiso-C17) + L-serine → CMP + H+ + Phosphatidylserine (14-methyl-hexadecanoyl, anteiso-C17)  (cytosol)
   MetaNetX MNXR28684

74. anteisoheptadecanoyl-phosphatidylserine decarboxylase (PSDAI17), EC 4.1.1.65
   H+ + Phosphatidylserine (14-methyl-hexadecanoyl, anteiso-C17) → CO2 + Phosphatidylethanolamine (14-methyl-hexadecanoyl, anteiso-C17)  (cytosol)
   MetaNetX MNXR28690

75. anteisoheptadecanoyl-phosphatidic acid phosphatase (PAAI17P), EC 3.1.3.4
   H2O + 1,2-dianteisoheptadecanoyl-sn-glycerol 3-phosphate (14-methyl-hexadecanoyl, anteiso-C17) → 1,2-Dianteisoheptadecanoyl-sn-glycerol + phosphate  (cytosol)
   MetaNetX MNXR28696

76. anteisoheptadecanoyl-UDP-glucosyltransferase (monoglucosyl) (AIHDUDPMG)
   1,2-Dianteisoheptadecanoyl-sn-glycerol + UDPglucose ⇌ H+ + Monoglucosyl-1,2 dianteisoheptadecanoylglycerol + UDP  (cytosol)
   Genes: B466_RS15070
   MetaNetX MNXR80529

77. anteisoheptadecanoyl-UDP-glucosyltransferase (diglucosyl) (AIHDUPDG)
   Monoglucosyl-1,2 dianteisoheptadecanoylglycerol + UDPglucose ⇌ Diglucosyl-1,2 dianteisoheptadecanoylglycerol + H+ + UDP  (cytosol)
   Genes: B466_RS15070
   MetaNetX MNXR80520

78. anteisoheptadecanoyl-Diacylglycerol kinase (IAHDGK), EC 2.7.1.107
   1,2-Dianteisoheptadecanoyl-sn-glycerol + ATP → ADP + H+ + 1,2-dianteisoheptadecanoyl-sn-glycerol 3-phosphate (14-methyl-hexadecanoyl, anteiso-C17)  (cytosol)
   Genes: B466_RS12025
   MetaNetX MNXR28711

79. isotetradecanoyl-glycerol-3-phosphate O-acyltransferase (G3PATI14), EC 2.3.1.15
   Glycerol 3-phosphate + H+ + fa1coa,Iso-C14:0 CoA Isotetradecanoyl-CoA → 1-isotetradecanoyl-sn-glycerol 3-phosphate (12-methyl-tridecanoyl, iso-C14) + CoA  (cytosol)
   Genes: B466_RS13730 and B466_RS13040
   MetaNetX MNXR28664

80. isotetradecanoyl-1-acylglycerol-3-phosphate O-acyltransferase (ACOAAGPATI14), EC 2.3.1.51
   1-isotetradecanoyl-sn-glycerol 3-phosphate (12-methyl-tridecanoyl, iso-C14) + fa1coa,Iso-C14:0 CoA Isotetradecanoyl-CoA → CoA + H+ + 1,2-diisotetradecanoyl-sn-glycerol 3-phosphate (12-methyl-tridecanoyl, iso-C14)  (cytosol)
   Genes: B466_RS11300
   MetaNetX MNXR28673

81. isotetradecanoyl-phosphatidate cytidylyltransferase (DASYNI14), EC 2.7.7.41
   CTP + H+ + 1,2-diisotetradecanoyl-sn-glycerol 3-phosphate (12-methyl-tridecanoyl, iso-C14) → CDP-1,2-diisotetradecanoylglycerol (12-methyl-tridecanoyl, iso-C14) + Diphosphate  (cytosol)
   Genes: B466_RS13570
   MetaNetX MNXR80503